SRR9220700.asm1 (Gibbons-Lab/2021_microbiome_course_data): PEP-dependent transporter
Organism: an organism or community that the file does not name
5 reactions and 15 genes.
The model file names no subsystems; reactions are grouped by the subsystem or pathway that their identifiers have in BiGG, VMH, KEGG or MetaCyc, so a group may be only a fragment of its pathway.

1. CELLBpts_2
   Cellobiose [extracellular space] + 2 H+ [cytosol] + Phosphoenolpyruvate [cytosol] => Cellobiose 6 phosphate C12H21O14P [cytosol] + Pyruvate [cytosol]
   Genes: k141_11_293 or (k141_11_200 and k141_33_64) or (k141_73_49 and k141_77_32) or (k141_10_32 and k141_11_200 and k141_73_49)

2. DACHpts
   Diacetylchitobiose [extracellular space] + Phosphoenolpyruvate [cytosol] => Diacetylchitobiose-6-phosphate [cytosol] + Pyruvate [cytosol]
   Genes: k141_11_293 and k141_73_49

3. GLCADpts
   Alpha D-glucose [extracellular space] + Phosphoenolpyruvate [cytosol] => Alpha-D-glucose 6 phosphate [cytosol] + Pyruvate [cytosol]
   Genes: k141_34_53 or (k141_10_54 and k141_33_168) or (k141_10_54 and k141_34_53) or (k141_33_168 and k141_47_33)

4. D-sorbitol transport via PEP:Pyr PTS
   Phosphoenolpyruvate [cytosol] + D-Sorbitol [extracellular space] => Pyruvate [cytosol] + D-Sorbitol 6-phosphate [cytosol]
   Genes: k141_37_58 or (k141_11_126 and k141_11_127) or (k141_37_57 and k141_37_58)

5. TGTpts
   Phosphoenolpyruvate [cytosol] + Tagatose [extracellular space] => Pyruvate [cytosol] + D-Tagatose 6-phosphate [cytosol]
   Genes: k141_47_89